Phenylalanine metabolism in an organism or community that the file does not name
Subsystem of gapfilled_cpd00008_c0 (C-CoMP-STC/GEM-mit1002), a genome-scale metabolic model of an organism or community that the file does not name. It holds 11 reactions and 16 genes.
The model file names no subsystems; reactions are grouped by the subsystem or pathway that their identifiers have in BiGG, VMH, KEGG or MetaCyc, so a group may be only a fragment of its pathway.

reaction | equation | compartment | EC | gene rule | PMID
rxn01843_c0: 2-phenylacetamide amidohydrolase | H2O + H+ + 2-Phenylacetamide <-> NH3 + PACT | cytosol | 3.5.1.4 | 3639 | -
rxn00171_c0: acetaldehyde:NAD+ oxidoreductase (CoA-acetylating) | NAD + CoA + Acetaldehyde <-> NADH + Acetyl-CoA + H+ | cytosol | 1.2.1.10 | 616 or 1394 or 3149 or 358 or 1446 | -
rxn00598_c0: Succinyl-CoA:acetyl-CoA C-acyltransferase | Acetyl-CoA + Succinyl-CoA <-> CoA + 3-Oxoadipyl-CoA | cytosol | 2.3.1.-, 2.3.1.16, 2.3.1.174 | - | -
rxn04750_c0: (S)-3-hydroxyacyl-CoA:NAD+ oxidoreductase | NAD + 4 H+ + (3S)-3-Hydroxyadipyl-CoA <-> NADH + 3-Oxoadipyl-CoA | cytosol | 1.1.1.157, 1.1.1.35 | 1681 or 1248 or 555 | -
rxn01315_c0: L-Phenylalanine,tetrahydrobiopterin:oxygen oxidoreductase (4-hydroxylating) | O2 + L-Phenylalanine + Tetrahydrobiopterin -> H2O + L-Tyrosine + Dihydrobiopterin | cytosol | 1.14.16.1 | 1115 | -
rxn00540_c0: 4-hydroxy-2-oxopentanoate pyruvate-lyase (acetaldehyde-forming) | Pyruvate + Acetaldehyde <-> 4-Hydroxy-2-oxovalerate | cytosol | 4.1.3.39 | 2018 | -
rxn01893_c0: 2-oxopent-4-enoate hydratase | H2O + Oxopent-4-enoate -> 4-Hydroxy-2-oxovalerate | cytosol | 4.2.1.80 | 3231 | -
rxn00493_c0: L-Phenylalanine:2-oxoglutarate aminotransferase | 2-Oxoglutarate + L-Phenylalanine <-> L-Glutamate + Phenylpyruvate | cytosol | 2.6.1.1, 2.6.1.5, 2.6.1.57 | 2548 or 2073 or 2183 | -
rxn00999_c0: Phenylpyruvate:oxygen oxidoreductase (hydroxylating,decarboxylating) | O2 + Phenylpyruvate -> CO2 + 2-Hydroxyphenylacetate | cytosol | 1.13.11.27 | 1490 | -
rxn00997_c0: Phenyllactate:NAD+ oxidoreductase | NAD + PLCT <-> NADH + H+ + Phenylpyruvate | cytosol | 1.1.1.222, 1.1.1.237 | - | -
rxn00495_c0: L-phenylalanine ammonia-lyase (trans-cinnamate-forming) | L-Phenylalanine -> NH3 + (E)-Cinnamate | cytosol | 4.3.1.24, 4.3.1.25, 4.3.1.5 | - | -